Generated by getModelFromHomology using iCre (pramotec/GSMN_chlamy): Polyamine metabolism
Organism: an organism or community that the file does not name
8 reactions and 12 genes.

1. agmatine deiminase, nucleus (AGDIn), EC 3.5.3.12
   Agmatine + H2O + H+ → N-carbamoylputrescine + Ammonium  (nucleus)
   Genes: g11501.t1 or g8764.t1 or g11501.t1 or g8764.t1
   Note: Included by getModelFromHomology

2. arginine decarboxylase, mitochondrial (ARDC)
   L-Arginine + H+ → Agmatine + CO2  (mitochondria)
   Genes: g5935.t1
   Note: Included by getModelFromHomology

3. agmatine deiminase, mitochondria (AGDI), EC 3.5.3.12
   Agmatine + H2O + H+ → N-carbamoylputrescine + Ammonium  (mitochondria)
   Genes: g11501.t1 or g8764.t1 or g11501.t1 or g8764.t1
   Note: Included by getModelFromHomology

4. N-carbamoylputrescine amidase (CMPA), EC 3.5.1.53
   N-carbamoylputrescine + H2O + H+ → CO2 + Ammonium + Putrescine  (mitochondria)
   Genes: g16526.t1 or g2517.t1 or g16526.t1 or g2517.t1
   Note: Included by getModelFromHomology

5. putrescine:oxygen oxidoreductase (PTOR), EC 1.4.3.10, 1.4.3.22, 1.4.3.6
   H2O + O2 + Putrescine ⇌ 4-Aminobutanal + Hydrogen peroxide + Ammonium  (mitochondria)
   Genes: g5445.t1 or g5445.t1 or g5445.t1
   Note: Included by getModelFromHomology

6. 4-Aminobutyraldehyde:NAD+ oxidoreductase (ABOR), EC 1.2.1, 1.2.1.3
   4-Aminobutanal + H2O + Nicotinamide adenine dinucleotide phosphate → 4-Aminobutanoate + 2 H+ + Nicotinamide adenine dinucleotide phosphate - reduced  (mitochondria)
   Genes: g16173.t1 or g4452.t1 or g4909.t1
   Note: Included by getModelFromHomology

7. ornithine decarboxylase (ORDC)
   H+ + L-Ornithine → CO2 + Putrescine  (cytosol)
   Genes: g10261.t1 or g107.t1 or g13005.t1 or g10261.t1 or g107.t1 or g13005.t1 or g10261.t1 or g107.t1 or g13005.t1 or g107.t1 or g107.t1 or g10261.t1 or g107.t1
   Note: Included by getModelFromHomology

8. ornithine decarboxylase, chloroplast (ORDCh), EC 4.1.1.17
   H+ + L-Ornithine → CO2 + Putrescine  (chloroplast)
   Genes: g10261.t1 or g107.t1 or g13005.t1 or g10261.t1 or g107.t1 or g13005.t1 or g10261.t1 or g107.t1 or g13005.t1 or g107.t1 or g107.t1 or g10261.t1 or g107.t1
   Note: Included by getModelFromHomology